Glycolysis / Gluconeogenesis in an organism or community that the file does not name
Subsystem of BbovisT2Bo (maureencarey/paradigm), a genome-scale metabolic model of an organism or community that the file does not name. It holds 26 reactions and 18 genes.
The model file names no subsystems; reactions are grouped by the subsystem or pathway that their identifiers have in BiGG, VMH, KEGG or MetaCyc, so a group may be only a fragment of its pathway.

1. Glucokinase/hexokinase (glc-A), EC 2.7.1.1, 2.7.1.2
   Alpha-D-glucose + ATP → ADP + Alpha-D-glucose 6 phosphate + H+  (cytoplasm)
   Genes: BBOV_I000860-t26_1-p1

2. Glucose-6-phosphate isomerase, EC 5.3.1.9, 5.1.3.15
   Alpha-D-glucose 6 phosphate → Beta D glucose 6 phosphate  (cytoplasm)
   Genes: BBOV_II000240-t26_1-p1

3. Glucose 6 phosphate isomerase, EC 5.3.1.9
   Beta D glucose 6 phosphate → D-Fructose 6-phosphate  (cytoplasm)
   Genes: BBOV_II000240-t26_1-p1

4. Phosphofructokinase, EC 2.7.1.11
   ATP + D-Fructose 6-phosphate → ADP + D-Fructose 1,6-bisphosphate + H+  (cytoplasm)
   Genes: BBOV_II006170-t26_1-p1

5. Fructose-bisphosphate aldolase, EC 4.1.2.13
   D-Fructose 1,6-bisphosphate → Dihydroxyacetone phosphate + Glyceraldehyde 3-phosphate  (cytoplasm)
   Genes: BBOV_IV000790-t26_1-p1

6. Triose-phosphate isomerase, EC 5.3.1.1
   Dihydroxyacetone phosphate → Glyceraldehyde 3-phosphate  (cytoplasm)
   Genes: BBOV_II001220-t26_1-p1 or BBOV_IV008070-t26_1-p1

7. Glyceraldehyde-3-phosphate dehydrogenase, EC 1.2.1.59, 1.2.1.12
   Glyceraldehyde 3-phosphate + NAD+ + Phosphate → 3-Phospho-D-glyceroyl phosphate + H+ + NADH  (cytoplasm)
   Genes: BBOV_II002540-t26_1-p1

8. Acylphosphatase, EC 3.6.1.7
   3-Phospho-D-glyceroyl phosphate + H2O → 3-Phospho-D-glycerate + H+ + Phosphate  (cytoplasm)
   Genes: BBOV_IV011650-t26_1-p1

9. Phosphoglycerate kinase, EC 2.7.2.3
   3-Phospho-D-glycerate + ATP → 3-Phospho-D-glyceroyl phosphate + ADP  (cytoplasm)
   Genes: BBOV_IV008070-t26_1-p1

10. Phosphofructokinase (ppi-dependent, EC 2.7.1.90
   D-Fructose 6-phosphate + Diphosphate → D-Fructose 1,6-bisphosphate + H+ + Phosphate  (cytoplasm)
   Genes: BBOV_II006170-t26_1-p1

11. Glucose-6-phosphate isomerase (g6p-B), EC 5.3.1.9
   Beta D glucose 6 phosphate → Beta-D-Fructose 6-phosphate  (cytoplasm)
   Genes: BBOV_II000240-t26_1-p1

12. Phosphofructokinase, EC 2.7.1.11
   ATP + Beta-D-Fructose 6-phosphate → ADP + Beta-D-Fructose 1,6-bisphosphate + H+  (cytoplasm)
   Genes: BBOV_II006170-t26_1-p1

13. Fructose-bisphosphate aldolase, flagellar, EC 4.1.2.13
   Beta-D-Fructose 1,6-bisphosphate → Dihydroxyacetone phosphate + Glyceraldehyde 3-phosphate  (cytoplasm)
   Genes: BBOV_IV000790-t26_1-p1

14. Fructose-bisphosphate aldolase, EC 4.1.2.13
   Beta-D-Fructose 1,6-bisphosphate → Dihydroxyacetone phosphate + Glyceraldehyde 3-phosphate  (cytoplasm)
   Genes: BBOV_IV000790-t26_1-p1

15. Fructose-bisphosphate aldolase, mitochondria, EC 4.1.2.13
   Beta-D-Fructose 1,6-bisphosphate → Dihydroxyacetone phosphate + Glyceraldehyde 3-phosphate  (cytoplasm)
   Genes: BBOV_IV000790-t26_1-p1

16. Glucose-6-phosphate isomerase (g6p-A), EC 5.3.1.9
   Alpha-D-glucose 6 phosphate → Beta-D-Fructose 6-phosphate  (cytoplasm)
   Genes: BBOV_II000240-t26_1-p1

17. Enolase, EC 4.2.1.11
   D-Glycerate 2-phosphate → H2O + Phosphoenolpyruvate  (cytoplasm)
   Genes: BBOV_III007950-t26_1-p1

18. Pyruvate kinase, EC 2.7.1.40
   ADP + H+ + Phosphoenolpyruvate → ATP + Pyruvate  (cytoplasm)
   Genes: BBOV_III007000-t26_1-p1 or BBOV_III010130-t26_1-p1

19. Pyruvate dehydrogenase, EC 1.2.1.51, 1.2.4.1, 1.8.1.4, 2.3.1.12
   CoA + NAD+ + Pyruvate → Acetyl-CoA + CO2 + NADH  (cytoplasm)
   Genes: (BBOV_II001300-t26_1-p1 and BBOV_III008200-t26_1-p1 and BBOV_IV007190-t26_1-p1 and BBOV_IV008190-t26_1-p1) or (BBOV_II001300-t26_1-p1 and BBOV_IV007190-t26_1-p1 and BBOV_IV008190-t26_1-p1) or (BBOV_II001300-t26_1-p1 and BBOV_IV007190-t26_1-p1) or (BBOV_II001300-t26_1-p1 and BBOV_IV008190-t26_1-p1) or BBOV_II001300-t26_1-p1 or BBOV_III008200-t26_1-p1 or BBOV_IV007190-t26_1-p1

20. Hexokinase (D-glucose:ATP), EC 2.7.1.1, 2.7.1.2
   ATP + D-Glucose → ADP + D-Glucose 6-phosphate + H+  (cytoplasm)
   Genes: BBOV_I000860-t26_1-p1

21. Glucose-6-phosphate isomerase, EC 5.3.1.9
   D-Glucose 6-phosphate → D-Fructose 6-phosphate  (cytoplasm)
   Genes: BBOV_II000240-t26_1-p1

22. Phosphoglycerate mutase, EC 5.4.2.1, 5.4.2.12, 5.4.2.11
   D-Glycerate 2-phosphate → 3-Phospho-D-glycerate  (cytoplasm)
   Genes: BBOV_III007860-t26_1-p1

23. L-lactate dehydrogenase, EC 1.1.1.27
   L-Lactate + NAD+ → H+ + NADH + Pyruvate  (cytoplasm)
   Genes: BBOV_IV011270-t26_1-p1

24. Glucokinase, EC 2.7.1.2
   ATP + D-Glucose → ADP + Beta D glucose 6 phosphate + H+  (cytoplasm)
   Genes: BBOV_I000860-t26_1-p1

25. Phosphoenolpyruvate carboxykinase (GTP), EC 4.1.1.32
   GTP + Oxaloacetate → CO2 + GDP + Phosphoenolpyruvate  (cytoplasm)
   Genes: BBOV_I003550-t26_1-p1

26. Glycine-cleavage complex, EC 1.8.1.4
   Dihydrolipolprotein + NAD+ → H+ + Lipoylprotein + NADH  (cytoplasm)
   Genes: BBOV_IV007190-t26_1-p1